MetaDraft reactions bigg2-sel in an organism or community that the file does not name
Subsystem of MD3 (SystemsBioinformatics/pub-data), a genome-scale metabolic model of an organism or community that the file does not name. It holds 47 reactions and 36 genes.

- UDP-N-acetyl-D-glucosamine + Undecaprenyl phosphate → UMP + Undecaprenyl diphospho N-acetyl-glucosamine in the cytosol. UDP-N-acetylglucosamine:undecaprenylphosphate N-acetylglucosamine -1-phosphate transferase, encoded by BP3151.
- ADPglucose + H2O → AMP + D-Glucose 1-phosphate + 2 H+ in the cytosol. ADPglucose diphosphatase (EC 3.6.1.21), encoded by BP1194.
- 1-hexadecanoyl-sn-glycerol 3-phosphate + Palmitoyl-ACP (n-C16:0ACP) → Acyl carrier protein + 1,2-dihexadecanoyl-sn-glycerol 3-phosphate in the cytosol. 1-hexadecanoyl-sn-glycerol 3-phosphate O-acyltransferase (n-C16:0) (EC 2.3.1.51), encoded by BP0036.
- 1-hexadec-9-enoyl-sn-glycerol 3-phosphate + Palmitoyl-ACP (n-C16:0ACP) → Acyl carrier protein + 1-9-Hexadecenoyl-2-Hexadecanoyl-sn-glycerol-3-phosphate in the cytosol. 1-9-Hexadecenoyl-sn-glycerol-3-phosphate O-acyltransferase (16:0) (ACP Substrate), encoded by BP0036.
- 1-octadec-9-enoyl-sn-glycerol 3-phosphate + Palmitoyl-ACP (n-C16:0ACP) → Acyl carrier protein + 1-(9Z)-octadecenoyl,2-hexadecanoyl-sn-glycerol 3-phosphate in the cytosol. 1-9-Octadecenoyl-sn-glycerol-3-phosphate O-acyltransferase (16:0) (ACP Substrate), encoded by BP0036.
- 0.7237 DATP C10H12N5O12P3 + 0.89986 DCTP C9H12N3O13P3 + 0.89986 DGTP + 0.7237 DTTP → DNA component of biomass + 3.24711 Diphosphate in the cytosol. Biomass: DNA, encoded by BP1254 and BP1848 and BP1549 and BP2332 and BP0490.
- 6-carboxy-5,6,7,8-tetrahydropterin + H+ → 7-deaza-7-carboxyguanine + Ammonium in the cytosol. 7-deaza-7-carboxyguanine synthase (EC 4.3.99.3), encoded by BP2659.
- Chloride [cytosol] + H+ [cytosol] → Chloride [periplasm] + H+ [periplasm]. Chloride transport out via proton antiport (1:1) (periplasm), encoded by BP2760.
- 4 H+ [cytosol] + O2 [cytosol] + 2 Plastoquinol [cytosolic membrane] → 2 H2O [cytosol] + 4 H+ [periplasm] + 2 Plastoquinone [cytosolic membrane]. Cytochrome bd oxidase (plastoquinone utilizing, non-proton translocating), encoded by BP3224.
- H+ + NADPH + O2 + Palmitoyl-ACP (n-C16:0ACP) ⇌ 2 H2O + Cis-hexadec-9-enoyl-[acyl-carrier protein] (n-C16:1) + NADP+ in the cytosol. Palmitoyl ACP delta-9 desaturase, encoded by BP1758.
- 1-hexadec-9-enoyl-sn-glycerol 3-phosphate + Cis-hexadec-9-enoyl-[acyl-carrier protein] (n-C16:1) → Acyl carrier protein + 1,2-dihexadec-9-enoyl-sn-glycerol 3-phosphate in the cytosol. 1-hexadec-7-enoyl-sn-glycerol 3-phosphate O-acyltransferase (n-C16:1) (EC 2.3.1.51), encoded by BP0036.
- 1-octadec-9-enoyl-sn-glycerol 3-phosphate + Cis-hexadec-9-enoyl-[acyl-carrier protein] (n-C16:1) → Acyl carrier protein + 1-(9Z)-octadecenoyl,2-(9Z)-hexadecenoyl-sn-glycerol 3-phosphate in the cytosol. 1-9-Octadecenoyl-sn-glycerol-3-phosphate O-acyltransferase (16:1(9Z)) (ACP Substrate), encoded by BP0036.
- H+ + NADPH + O2 + Octadecanoyl-ACP (n-C18:0ACP) ⇌ 2 H2O + NADP+ + Cis-octadec-9-enoyl-[acyl-carrier protein] ((9Z)-n-C18:1) in the cytosol. Stearoyl ACP delta-9 desaturase, encoded by BP1758.
- 2-Dehydropantoate + H+ + NADPH ⇌ NADP+ + (R)-Pantoate in the cytosol. 2-dehydropantoate 2-reductase (EC 1.1.1.169), encoded by BP0791.
- NAD+ + D-erythro-3-Methylmalate → 2-Oxobutanoate + CO2 + NADH in the cytosol. D-erythro-3-methylmalate: NAD oxidoreductase, encoded by BP1483.
- Reduced glutathione → 5-Oxoproline + Cys Gly in the cytosol. Glutathione-specific gamma-glutamylcyclotransferase, encoded by BP3007.
- 5-Oxoproline + ATP + 2 H2O → ADP + L-Glutamate + H+ + Phosphate in the cytosol. 5-Oxoproline amidohydrolase (ATP-hydrolysing) (ir) (EC 3.5.2.9), encoded by BP1895.
- 2-Oxoglutarate + 2 Reduced ferredoxin + L-Glutamine + 2 H+ → 2 Oxidized ferredoxin + 2 L-Glutamate in the cytosol. Glutamate synthase (ferredoxin), encoded by BP3753.
- H2O + Heme O C49H56FeN4O5 + 2 NAD+ ⇌ 2 H+ + Heme A C49H55FeN4O6 + 2 NADH in the cytosol. Heme A synthase (EC 1.3.-.-), encoded by BP3736.
- L-Histidinol + NAD+ → H+ + L-histidinal + NADH in the cytosol. Histidinol dehydrogenase step (Histidinal forming), encoded by BP3768.
- H2O + L-histidinal + NAD+ → 2 H+ + L-Histidine + NADH in the cytosol. Histidinol dehydrogenase (histidine forming), encoded by BP3768.
- 0.3128 GDP-L-fucose + 0.0865 KDO-lipid IV A (Synechococcus elongatus 7942) + 0.0558 Undecaprenyl-diphospho-N-acetylglucosamine-N-acetylmannosamine → 0.3128 GDP + Inner core oligosaccharide lipid A (Synechococcus elongatus 7942) + 0.0558 Undecaprenyl diphosphate in the cytosol. Inner core lipid A biosynthesis, encoded by BP3602.
- 3-Carboxy-2-hydroxy-4-methylpentanoate + NAD+ → 3-Carboxy-4-methyl-2-oxopentanoate + H+ + NADH in the cytosol. 3-isopropylmalate dehydrogenase (EC 1.1.1.85), encoded by BP1483.
- (S)-2-Acetolactate + H+ + NADPH → (R)-2,3-Dihydroxy-3-methylbutanoate + NADP+ in the cytosol. Ketol-acid reductoisomerase (2,3-dihydroxy-3-methylbutanoate) (EC 1.1.1.383, 1.1.1.86), encoded by BP0791.
- (S)-2-Aceto-2-hydroxybutanoate → (R)-3-Hydroxy-3-methyl-2-oxopentanoate in the cytosol. Ketol-acid reductoisomerase, encoded by BP0791.
- (R)-3-Hydroxy-3-methyl-2-oxopentanoate + H+ + NADPH → (R)-2,3-Dihydroxy-3-methylpentanoate + NADP+ in the cytosol. Ketol-acid reductoisomerase, (R)-2,3-Dihydroxy-3-methylpentanoate forming, encoded by BP0791.
- H2O + 1D-myo-Inositol 3-phosphate → Myo-Inositol + Phosphate in the cytosol. 1D-myo-Inositol 3-phosphate phosphohydrolase (EC 3.1.3.25), encoded by BP2813.
- 2.2481 GDP-D-mannose + 0.0999 UDPglucose + 0.2775 UDPgalactose → 2.2481 GDP + 2.6255 H+ + O-antigen oligosaccharide (Synechococcus elongatus 7942) + 0.3774 UDP in the cytosol. O-antigen synthesis (Synechococcus elongatus 7942), encoded by BP3151.
- H2O + Pheophytin a → H+ + Pheophorbide a + Phytol in the cytosol. Pheophytin pheophorbide hydrolase, encoded by BP3096.
- 2 Reduced ferredoxin + 2 H+ + O2 + Pheophorbide a → 2 Oxidized ferredoxin + Red chlorophyll catabolite in the cytosol. Pheophorbide a oxygenase, encoded by BP3722.
- 2 Geranylgeranyl diphosphate → Diphosphate + Prephytoene diphosphate in the cytosol. Geranylgeranyl-diphosphate geranylgeranyl-diphosphate geranylgeranyltransferase (EC 2.5.1.32, 2.5.1.99), encoded by BP1219.
- Prephytoene diphosphate → All-trans-Phytoene + Diphosphate in the cytosol. Prephytoene diphosphate geranylgeranyl-diphosphategeranylgeranyltransferase, encoded by BP1219.
- 3 O2 + Protoporphyrinogen IX → 3 Hydrogen peroxide + Protoporphyrin in the cytosol. Protoporphyrinogen oxidase (aerobic), encoded by BP2372.
- 7-aminomethyl-7-deazaguanine → 7-aminomethyl-7-deazaguaninyl tRNA in the cytosol. Querine tRNA-ribosyltransferase, encoded by BP1049.
- S-Adenosyl-L-methionine + 7-aminomethyl-7-deazaguaninyl tRNA → Adenine + Epoxyquenosine34 tRNA + H+ + L-Methionine in the cytosol. S-adenosylmethionine:tRNA ribosyltransferase-isomerase, encoded by BP1050.
- 2 H+ [cytosol] + 2 Plastocyanin(Cu2+) [thylakoid lumen] + Plastoquinol [thylakoid membrane] → 4 H+ [thylakoid lumen] + 2 Plastocyanin(Cu+) [thylakoid lumen] + Plastoquinone [thylakoid membrane]. Cytb6f complex, encoded by BP3652.
- 2 Reduced ferredoxin [cytosol] + 5 H+ [cytosol] + Plastoquinone [thylakoid membrane] → 2 Oxidized ferredoxin [cytosol] + 3 H+ [thylakoid lumen] + Plastoquinol [thylakoid membrane]. NAD(P)H dehydrogenase (plastoquinone-8 & 4 protons)( Thylakoid), encoded by BP0841 and BP0852 and BP0854 and BP0851.
- 4 H+ [cytosol] + O2 [cytosol] + 2 Plastoquinol [thylakoid membrane] → 2 H2O [cytosol] + 4 H+ [thylakoid lumen] + 2 Plastoquinone [thylakoid membrane]. Cytochrome bd oxidase (plastoquinone utilizing, non-proton translocating), encoded by BP3224.
- 2 Reduced ferredoxin [cytosol] + 5 H+ [cytosol] + Plastoquinone [thylakoid membrane] → 2 Oxidized ferredoxin [cytosol] + 3 H+ [thylakoid lumen] + Plastoquinol [thylakoid membrane]. NAD(P)H dehydrogenase (plastoquinone-8 & 4 protons)( Thylakoid), encoded by BP0852 and BP0841 and BP0854 and BP0851. Closed in the default model.
- CO2 [cytosol] + 2 Reduced ferredoxin [cytosol] + H2O [cytosol] + 4 H+ [cytosol] + Plastoquinone [thylakoid membrane] → 2 Oxidized ferredoxin [cytosol] + 3 H+ [thylakoid lumen] + Bicarbonate [cytosol] + Plastoquinol [thylakoid membrane]. NAD(P)H dehydrogenase, carbon dioxide coupled (plastoquinone-8 & 4 protons)( Thylakoid), encoded by BP0841 and BP0854 and BP0851.
- Bicarbonate + Phosphoenolpyruvate → Oxaloacetate + Phosphate in the cytosol. Phosphoenolpyruvate carboxylase, encoded by BP0215.
- CO2 [cytosol] + 2 Reduced ferredoxin [cytosol] + H2O [cytosol] + 4 H+ [cytosol] + Plastoquinone [thylakoid membrane] → 2 Oxidized ferredoxin [cytosol] + 3 H+ [thylakoid lumen] + Bicarbonate [cytosol] + Plastoquinol [thylakoid membrane]. NAD(P)H dehydrogenase, carbon dioxide coupled (plastoquinone-8 & 4 protons)( Thylakoid), encoded by BP0841 and BP0854 and BP0851. Closed in the default model.
- 1-deoxy-D-xylulose 5-phosphate + Iminoglycine + Thiamine biosynthesis intermediate 5 → 2-[(2R,5Z)-2-Carboxy-4-methylthiazol-5(2H)-ylidene]ethyl phosphate + 2 H2O + H+ + Thiamine biosynthesis intermediate 1 in the cytosol. 1-deoxy-D-xylulose 5-phosphate:thiol sulfurtransferase (ThiG), encoded by BP3597.
- 2-[(2R,5Z)-2-Carboxy-4-methylthiazol-5(2H)-ylidene]ethyl phosphate → 4-Methyl-5-[2-(phosphonooxy)ethyl]-1,3-thiazole-2-carboxylate in the cytosol. Thiazole tautomerase (TenI), encoded by BP0316.
- 2-Methyl-4-amino-5-hydroxymethylpyrimidine diphosphate + 4-Methyl-5-[2-(phosphonooxy)ethyl]-1,3-thiazole-2-carboxylate + 2 H+ → CO2 + Diphosphate + Thiamin monophosphate in the cytosol. Thiamine-phosphate diphoshorylase, encoded by BP0316.
- ATP + H+ + Thiamine biosynthesis intermediate 1 → Thiamine biosynthesis intermediate 4 + Diphosphate in the cytosol. ThiS adenylyltransferase sulfur carrier protein, encoded by BP3690.
- Thiamine biosynthesis intermediate 4 + IscS with bound sulfur + NADPH → AMP + Thiamine biosynthesis intermediate 2 + NADP+ + Thiamine biosynthesis intermediate 5 in the cytosol. Thiamine biosynthesis step ThiI, encoded by BP3690.